One subsystem of AAA028N15Balanced (celawson87/reverseEcology), a genome-scale metabolic model of an organism or community that the file does not name: 3 reactions and 1 gene.

reaction | equation | compartment | EC | gene rule | PMID
Deoxyribose transport via ABC system | H2O [cytoplasm] + ATP [cytoplasm] + Thyminose [extracellular] → H+ [cytoplasm] + Phosphate [cytoplasm] + ADP [cytoplasm] + Thyminose [cytoplasm] | several | 3.6.3.17 | unknown genes and kb|g.236167.CDS.617 and unknown gene | -
D-Ribose ABC transport | H2O [cytoplasm] + ATP [cytoplasm] + D-Ribose [extracellular] → H+ [cytoplasm] + Phosphate [cytoplasm] + ADP [cytoplasm] + D-Ribose [cytoplasm] | several | 3.6.3.17 | unknown genes and kb|g.236167.CDS.617 and unknown gene | -
D-ribose transport out via ABC system | H2O [cytoplasm] + ATP [cytoplasm] + D-Ribose [cytoplasm] → H+ [cytoplasm] + Phosphate [cytoplasm] + ADP [cytoplasm] + D-Ribose [extracellular] | several | 3.A.1.2.- | unknown genes and kb|g.236167.CDS.617 and unknown gene | -

Subsystem: D-ribose utilization